Transport, extracellular in Cutibacterium acnes HL097PA1 (part 3 of 3)
Subsystem of AGORA2 Cutibacterium acnes HL097PA1, a genome-scale metabolic model of Cutibacterium acnes HL097PA1, version 2.01. It holds 463 reactions and 123 genes.

- H+ [cytosol] + Nicotinate [cytosol] <=> H+ [extracellular space] + Nicotinate [extracellular space]. Nicotinic acid transport by proton symport reversible, no gene assigned.
- H+ [extracellular space] + Sodium [cytosol] <=> H+ [cytosol] + Sodium [extracellular space]. Sodium Proton Antiporter (H:Na Is 1:1), encoded by HMPREF9344_RS08200.
- Ammonium [extracellular space] <=> Ammonium [cytosol]. Transport of Ammonium ion (EC 3.2.1.18), no gene assigned.
- H+ [extracellular space] + Nitrate [extracellular space] => H+ [cytosol] + Nitrate [cytosol]. nitrate transport in via proton symport, encoded by HMPREF9344_RS07910.
- Nitrite [cytosol] + Nitrate [extracellular space] => Nitrite [extracellular space] + Nitrate [cytosol]. nitrate transport in via nitrite antiport, encoded by 765064.3.903_9.peg.
- Nisoldipine (M5) Glucuronide [extracellular space] => Nisoldipine (M5) Glucuronide [cytosol]. transport of D-Glucuronate Nisoldipine (M5) Glucuronide, encoded by 765064.3.366_58.peg.
- Nisoldipine (M5) [cytosol] => Nisoldipine (M5) [extracellular space]. beta-glucuronidase reaction product export Nisoldipine (M5), no gene assigned.
- Norverapamil Glucuronide [extracellular space] => Norverapamil Glucuronide [cytosol]. transport of D-Glucuronate Norverapamil Glucuronide, encoded by 765064.3.366_58.peg.
- Norverapamil [cytosol] => Norverapamil [extracellular space]. beta-glucuronidase reaction product export Norverapamil, no gene assigned.
- N-Hydroxylated Phenacetin Glucuronide [extracellular space] => N-Hydroxylated Phenacetin Glucuronide [cytosol]. transport of D-Glucuronate N-Hydroxylated Phenacetin Glucuronide, encoded by 765064.3.366_58.peg.
- N-Hydroxylated Phenacetin [cytosol] => N-Hydroxylated Phenacetin [extracellular space]. beta-glucuronidase reaction product export N-Hydroxylated Phenacetin, no gene assigned.
- O2 [extracellular space] => O2 [cytosol]. O2 transport in via diffusion, no gene assigned.
- O-Desmethylepigalantamine Glucuronide [extracellular space] => O-Desmethylepigalantamine Glucuronide [cytosol]. transport of D-Glucuronate O-Desmethylepigalantamine Glucuronide, encoded by 765064.3.366_58.peg.
- O-Desmethylepigalantamine [cytosol] => O-Desmethylepigalantamine [extracellular space]. beta-glucuronidase reaction product export O-Desmethylepigalantamine, no gene assigned.
- O-Desmethylgalantamine Glucuronide [extracellular space] => O-Desmethylgalantamine Glucuronide [cytosol]. transport of D-Glucuronate O-Desmethylgalantamine Glucuronide, encoded by 765064.3.366_58.peg.
- O-Desmethylgalantamine [cytosol] => O-Desmethylgalantamine [extracellular space]. beta-glucuronidase reaction product export O-Desmethylgalantamine, no gene assigned.
- Etravarine Monohydroxylated Glucuronide (M7) [extracellular space] => Etravarine Monohydroxylated Glucuronide (M7) [cytosol]. transport of D-Glucuronate Etravarine Monohydroxylated Glucuronide (M7), encoded by 765064.3.366_58.peg.
- Etravarine Monohydroxylated (M1, M2, M3) [cytosol] => Etravarine Monohydroxylated (M1, M2, M3) [extracellular space]. beta-glucuronidase reaction product export Etravarine Monohydroxylated (M1  M2  M3), no gene assigned.
- Phenobarbital O-Glucuronide [extracellular space] => Phenobarbital O-Glucuronide [cytosol]. transport of D-Glucuronate Phenobarbital O-Glucuronide, encoded by 765064.3.366_58.peg.
- P-Hydroxyphenobarbital [cytosol] => P-Hydroxyphenobarbital [extracellular space]. beta-glucuronidase reaction product export P-Hydroxyphenobarbital, no gene assigned.
- oxalate(2-) [cytosol] => oxalate(2-) [extracellular space]. Oxalate secretion by diffusion, no gene assigned.
- ATP [cytosol] + H2O [cytosol] + Lead [cytosol] => ADP [cytosol] + H+ [cytosol] + Lead [extracellular space] + phosphate [cytosol]. Lead (Pb+2) ABC transporter, encoded by HMPREF9344_RS03190 or HMPREF9344_RS09875.
- H+ [extracellular space] + L-phenylalanine [extracellular space] <=> H+ [cytosol] + L-phenylalanine [cytosol]. L-phenylalanine reversible transport via proton symport, encoded by 765064.3.2130_17.peg or 765064.3.47_17.peg.
- 3-(3-Hydroxyphenyl)Propionate Glucuronide [extracellular space] => 3-(3-Hydroxyphenyl)Propionate Glucuronide [cytosol]. transport of D-Glucuronate 3-(3-hydroxyphenyl)propionate glucuronide, encoded by 765064.3.366_58.peg.
- p-hydroxyphenylpropionic acid [cytosol] => p-hydroxyphenylpropionic acid [extracellular space]. beta-glucuronidase reaction product export 3-(3-hydroxyphenyl)propionate, no gene assigned.
- Phenacetin Glucuronide [extracellular space] => Phenacetin Glucuronide [cytosol]. transport of D-Glucuronate Phenacetin Glucuronide, encoded by 765064.3.366_58.peg.
- Pimelate [extracellular space] <=> Pimelate [cytosol]. pimelate transport via diffusion, reversible, no gene assigned.
- ATP [cytosol] + H2O [cytosol] + phosphate [extracellular space] => ADP [cytosol] + H+ [cytosol] + 2 phosphate [cytosol]. phosphate transport via ABC system (EC 3.6.3.27), encoded by HMPREF9344_RS07710 and HMPREF9344_RS07725 and HMPREF9344_RS07720 and HMPREF9344_RS07715.
- H+ [extracellular space] + phosphate [extracellular space] <=> H+ [cytosol] + phosphate [cytosol]. Transport of Orthophosphate (EC 3.2.1.18), encoded by HMPREF9344_RS10780.
- ATP [cytosol] + H2O [cytosol] + (R)-Pantothenate [extracellular space] => ADP [cytosol] + H+ [cytosol] + phosphate [cytosol] + (R)-Pantothenate [cytosol]. Pantothenate transport via ECF transporter, no gene assigned.
- H+ [cytosol] + Propionate [cytosol] <=> H+ [extracellular space] + Propionate [extracellular space]. Propionate transport via proton symport reversible, no gene assigned.
- Diphosphate [cytosol] => Diphosphate [extracellular space]. Diphosphate exporter, encoded by HMPREF9344_RS10780.
- Probenecid Acyl Beta-D-Glucuronide [extracellular space] => Probenecid Acyl Beta-D-Glucuronide [cytosol]. transport of D-Glucuronate Probenecid Acyl Beta-D-Glucuronide, encoded by 765064.3.366_58.peg.
- Probenecid [cytosol] => Probenecid [extracellular space]. beta-glucuronidase reaction product export Probenecid, no gene assigned.
- Prontosil Glucuronide [extracellular space] => Prontosil Glucuronide [cytosol]. transport of D-Glucuronate Prontosil Glucuronide, encoded by 765064.3.366_58.peg.
- Prontosil [cytosol] => Prontosil [extracellular space]. beta-glucuronidase reaction product export Prontosil, no gene assigned.
- Propranolol Glucuronide [extracellular space] => Propranolol Glucuronide [cytosol]. transport of D-Glucuronate Propranolol Glucuronide, encoded by 765064.3.366_58.peg.
- Propranolol [cytosol] => Propranolol [extracellular space]. beta-glucuronidase reaction product export Propranolol, no gene assigned.
- ATP [cytosol] + H2O [cytosol] + L-proline [extracellular space] => ADP [cytosol] + H+ [cytosol] + phosphate [cytosol] + L-proline [cytosol]. L-proline transport via ABC system, encoded by (HMPREF9344_RS07415 or HMPREF9344_RS06075) or HMPREF9344_RS07430.
- Paroxetine Mii Glucuronide [extracellular space] => Paroxetine Mii Glucuronide [cytosol]. transport of D-Glucuronate Paroxetine Mii Glucuronide, encoded by 765064.3.366_58.peg.
- Paroxetine Mii [cytosol] => Paroxetine Mii [extracellular space]. beta-glucuronidase reaction product export Paroxetine Mii, no gene assigned.
- Paroxetine Mi Glucuronide [extracellular space] => Paroxetine Mi Glucuronide [cytosol]. transport of D-Glucuronate Paroxetine Mi Glucuronide, encoded by 765064.3.366_58.peg.
- Paroxetine Mi [cytosol] => Paroxetine Mi [extracellular space]. beta-glucuronidase reaction product export Paroxetine Mi, no gene assigned.
- pitavastatin-glucuronide [extracellular space] => pitavastatin-glucuronide [cytosol]. transport of D-Glucuronate pitavastatin-glucuronide, encoded by 765064.3.366_58.peg.
- pitavastatin [cytosol] => pitavastatin [extracellular space]. beta-glucuronidase reaction product export pitavastatin, no gene assigned.
- pravastatin glucuronide [extracellular space] => pravastatin glucuronide [cytosol]. transport of D-Glucuronate pravastatin glucuronide, encoded by 765064.3.366_58.peg.
- pravastatin [cytosol] => pravastatin [extracellular space]. beta-glucuronidase reaction product export pravastatin, no gene assigned.
- ATP [cytosol] + H2O [cytosol] + Pyridoxine [extracellular space] => ADP [cytosol] + H+ [cytosol] + phosphate [cytosol] + Pyridoxine [cytosol]. Pyridoxine transport via ECF transporter, no gene assigned.
- Lactam N-Glucuronide Of R406 [extracellular space] => Lactam N-Glucuronide Of R406 [cytosol]. transport of D-Glucuronate Lactam N-Glucuronide Of R406, encoded by 765064.3.366_58.peg.
- R406 [cytosol] => R406 [extracellular space]. beta-glucuronidase reaction product export R406, no gene assigned.
- Glucuronide R529 [extracellular space] => Glucuronide R529 [cytosol]. transport of D-Glucuronate Glucuronide R529, encoded by 765064.3.366_58.peg.
- R529 [cytosol] => R529 [extracellular space]. beta-glucuronidase reaction product export R529, no gene assigned.
- regorafenib-N-ß-glucuronide [extracellular space] => regorafenib-N-ß-glucuronide [cytosol]. Transport of regorafenib-glucuronide, encoded by 765064.3.366_58.peg.
- Regorafenib [cytosol] => Regorafenib [extracellular space]. beta-glucuronidase reaction product export regorafenib, no gene assigned.
- Repaglinide Acyl-Beta-D-Glucuronide [extracellular space] => Repaglinide Acyl-Beta-D-Glucuronide [cytosol]. transport of D-Glucuronate Repaglinide Acyl-Beta-D-Glucuronide, encoded by 765064.3.366_58.peg.
- Repaglinide [cytosol] => Repaglinide [extracellular space]. beta-glucuronidase reaction product export Repaglinide, no gene assigned.
- SKF 104557 Carbamyl Glucuronide [extracellular space] => SKF 104557 Carbamyl Glucuronide [cytosol]. transport of D-Glucuronate SKF 104557 Carbamyl Glucuronide, encoded by 765064.3.366_58.peg.
- SKF 104557 (N-Despropyl Ropinirole) [cytosol] => SKF 104557 (N-Despropyl Ropinirole) [extracellular space]. beta-glucuronidase reaction product export SKF 104557  (N-Despropyl Ropinirole), no gene assigned.
- SKF 96990 Glucuronide [extracellular space] => SKF 96990 Glucuronide [cytosol]. transport of D-Glucuronate SKF 96990 Glucuronide, encoded by 765064.3.366_58.peg.
- SKF 96990 [cytosol] => SKF 96990 [extracellular space]. beta-glucuronidase reaction product export SKF 96990, no gene assigned.
- SKF 89124 Glucuronide [extracellular space] => SKF 89124 Glucuronide [cytosol]. transport of D-Glucuronate SKF 89124 Glucuronide, encoded by 765064.3.366_58.peg.
- Hydroxy Ropinirole [cytosol] => Hydroxy Ropinirole [extracellular space]. beta-glucuronidase reaction product export Hydroxy Ropinirole, no gene assigned.
- rosuvastatin-glucuronide [extracellular space] => rosuvastatin-glucuronide [cytosol]. transport of D-Glucuronate rosuvastatin-glucuronide, encoded by 765064.3.366_58.peg.
- rosuvastatin [cytosol] => rosuvastatin [extracellular space]. beta-glucuronidase reaction product export rosuvastatin, no gene assigned.
- R-6-Hydroxywarfarin Glucuronate [extracellular space] => R-6-Hydroxywarfarin Glucuronate [cytosol]. transport of D-Glucuronate R-6-Hydroxywarfarin Glucuronate, encoded by 765064.3.366_58.peg.
- R-6-Hydroxywarfarin [cytosol] => R-6-Hydroxywarfarin [extracellular space]. beta-glucuronidase reaction product export R-6-Hydroxywarfarin, no gene assigned.
- R-7-Hydroxy Warfarin Glucuronate [extracellular space] => R-7-Hydroxy Warfarin Glucuronate [cytosol]. transport of D-Glucuronate R-7-Hydroxy Warfarin Glucuronate, encoded by 765064.3.366_58.peg.
- R-7-Hydroxywarfarin [cytosol] => R-7-Hydroxywarfarin [extracellular space]. beta-glucuronidase reaction product export R-7-Hydroxywarfarin, no gene assigned.
- R-8-Hydroxywarfarin Glucuronate [extracellular space] => R-8-Hydroxywarfarin Glucuronate [cytosol]. transport of D-Glucuronate R-8-Hydroxywarfarin Glucuronate, encoded by 765064.3.366_58.peg.
- R-8-Hydroxywarfarin [cytosol] => R-8-Hydroxywarfarin [extracellular space]. beta-glucuronidase reaction product export R-8-Hydroxywarfarin, no gene assigned.
- Phosphoenolpyruvate [cytosol] + Salicin [extracellular space] => Pyruvate [cytosol] + Salicin 6-phosphate [cytosol]. salicin transport via PEP:Pyr PTS, encoded by HMPREF9344_RS01320 and HMPREF9344_RS01320 and HMPREF9344_RS07660 and HMPREF9344_RS01320 and unknown gene.
- Phosphoenolpyruvate [cytosol] + D-glucitol [extracellular space] => Pyruvate [cytosol] + D-Sorbitol 6-phosphate [cytosol]. D sorbitol transport via PEPPyr PTS, encoded by HMPREF9344_RS07660 and unknown genes and (HMPREF9344_RS06110 or HMPREF9344_RS07640) and HMPREF9344_RS06105.
- Sb-611855 (Intermediate Of M3) [cytosol] => Sb-611855 (Intermediate Of M3) [extracellular space]. beta-glucuronidase reaction product export Sb-611855 (Intermediate Of M3), no gene assigned.
- Sb_Y (Intermediate Of M4) [cytosol] => Sb_Y (Intermediate Of M4) [extracellular space]. beta-glucuronidase reaction product export Sb_Y (Intermediate Of M4), no gene assigned.
- SCH 488128 [extracellular space] => SCH 488128 [cytosol]. transport of D-Glucuronate SCH 488128, encoded by 765064.3.366_58.peg.
- SCH 57871 Glucuronide [extracellular space] => SCH 57871 Glucuronide [cytosol]. transport of D-Glucuronate SCH 57871 Glucuronide, encoded by 765064.3.366_58.peg.
- SCH 57871 [cytosol] => SCH 57871 [extracellular space]. beta-glucuronidase reaction product export SCH 57871, no gene assigned.
- Nw 1689 Acyl Glucuronide [extracellular space] => Nw 1689 Acyl Glucuronide [cytosol]. transport of D-Glucuronate Nw 1689 Acyl Glucuronide, encoded by 765064.3.366_58.peg.
- Nw 1689 (N-Dealkylated Safinamide) [cytosol] => Nw 1689 (N-Dealkylated Safinamide) [extracellular space]. beta-glucuronidase reaction product export Nw 1689 (N-Dealkylated Safinamide), no gene assigned.
- Sulfathiazole Glucuronide [extracellular space] => Sulfathiazole Glucuronide [cytosol]. transport of D-Glucuronate Sulfathiazole Glucuronide, encoded by 765064.3.366_58.peg.
- Sulfathiazole [cytosol] => Sulfathiazole [extracellular space]. beta-glucuronidase reaction product export Sulfathiazole, no gene assigned.
- simvastatin-acyl-glucuronide [extracellular space] => simvastatin-acyl-glucuronide [cytosol]. transport of D-Glucuronate simvastatin-acyl-glucuronide, encoded by 765064.3.366_58.peg.
- 2-Sulfamoylacetylphenol Glucuronide [extracellular space] => 2-Sulfamoylacetylphenol Glucuronide [cytosol]. transport of D-Glucuronate 2-Sulfamoylacetylphenol Glucuronide, encoded by 765064.3.366_58.peg.
- 2-Sulfamoylacetylphenol [cytosol] => 2-Sulfamoylacetylphenol [extracellular space]. beta-glucuronidase reaction product export 2-Sulfamoylacetylphenol, no gene assigned.
- simvastatin dihydroxy acid form [cytosol] => simvastatin dihydroxy acid form [extracellular space]. beta-glucuronidase reaction product export simvastatin dihydroxy acid form, no gene assigned.
- SN38 glucuronide [extracellular space] => SN38 glucuronide [cytosol]. transport of D-Glucuronate SN38 glucuronide, encoded by 765064.3.366_58.peg.
- SN-38 [cytosol] => SN-38 [extracellular space]. beta-glucuronidase reaction product export SN-38 (active metabolite of irinotecan), no gene assigned.
- H+ [extracellular space] + sulfate [extracellular space] <=> H+ [cytosol] + sulfate [cytosol]. sulfate transport in via proton symport, no gene assigned.
- ATP [cytosol] + H2O [cytosol] + Spermidine [extracellular space] => ADP [cytosol] + H+ [cytosol] + phosphate [cytosol] + Spermidine [cytosol]. spermidine transport via ABC system (EC 3.6.3.31), no gene assigned.
- Sulfinpyrazone Glucuronide [extracellular space] => Sulfinpyrazone Glucuronide [cytosol]. transport of D-Glucuronate Sulfinpyrazone Glucuronide, encoded by 765064.3.366_58.peg.
- Sulfinpyrazone Sulfone Glucuronide [extracellular space] => Sulfinpyrazone Sulfone Glucuronide [cytosol]. transport of D-Glucuronate Sulfinpyrazone Sulfone Glucuronide, encoded by 765064.3.366_58.peg.
- Sulfinpyrazone Sulfone [cytosol] => Sulfinpyrazone Sulfone [extracellular space]. beta-glucuronidase reaction product export Sulfinpyrazone Sulfone, no gene assigned.
- Sulfinpyrazone [cytosol] => Sulfinpyrazone [extracellular space]. beta-glucuronidase reaction product export Sulfinpyrazone, no gene assigned.
- Sitagliptin M3 (Ether Glucuronide Conjugate Of A Hydroxylated Derivative) [extracellular space] => Sitagliptin M3 (Ether Glucuronide Conjugate Of A Hydroxylated Derivative) [cytosol]. transport of D-Glucuronate Sitagliptin M3 (Ether Glucuronide Conjugate Of A Hydroxylated Derivative), encoded by 765064.3.366_58.peg.
- Sitagliptin M4 (N-Carbomyl Glucuronide Conjugate) [extracellular space] => Sitagliptin M4 (N-Carbomyl Glucuronide Conjugate) [cytosol]. transport of D-Glucuronate Sitagliptin M4 (N-Carbomyl Glucuronide Conjugate), encoded by 765064.3.366_58.peg.
- Sitagliptin [cytosol] => Sitagliptin [extracellular space]. beta-glucuronidase reaction product export Sitagliptin, no gene assigned.
- H+ [extracellular space] + Succinate [extracellular space] <=> H+ [cytosol] + Succinate [cytosol]. succinate transport via proton symport, no gene assigned.
- Phosphoenolpyruvate [cytosol] + Sucrose [extracellular space] => Pyruvate [cytosol] + Sucrose 6-phosphate [cytosol]. sucrose transport via PEP:Pyr PTS (EC 2.7.1.69), encoded by unknown genes and HMPREF9344_RS07660 and unknown gene.
- S-4-Hydroxywarfarin Glucuronate [extracellular space] => S-4-Hydroxywarfarin Glucuronate [cytosol]. transport of D-Glucuronate S-4-Hydroxywarfarin Glucuronate, encoded by 765064.3.366_58.peg.
- S-4-Hydroxywarfarin [cytosol] => S-4-Hydroxywarfarin [extracellular space]. beta-glucuronidase reaction product export S-4-Hydroxywarfarin, no gene assigned.
- S-6-Hydroxywarfarin Glucuronate [extracellular space] => S-6-Hydroxywarfarin Glucuronate [cytosol]. transport of D-Glucuronate S-6-Hydroxywarfarin Glucuronate, encoded by 765064.3.366_58.peg.
- S-6-Hydroxywarfarin [cytosol] => S-6-Hydroxywarfarin [extracellular space]. beta-glucuronidase reaction product export S-6-Hydroxywarfarin, no gene assigned.
- N-(2-Methyl-3-Chlorophenyl)-Anthranilic Acid [extracellular space] => N-(2-Methyl-3-Chlorophenyl)-Anthranilic Acid [cytosol]. transport of D-Glucuronate N-(2-Methyl-3-Chlorophenyl)-Anthranilic Acid, encoded by 765064.3.366_58.peg.
- Troglitazone Glucuronide [extracellular space] => Troglitazone Glucuronide [cytosol]. transport of D-Glucuronate Troglitazone Glucuronide, encoded by 765064.3.366_58.peg.
- Troglitazone [cytosol] => Troglitazone [extracellular space]. beta-glucuronidase reaction product export Troglitazone, no gene assigned.
- H+ [cytosol] + Thiamin [extracellular space] <=> H+ [extracellular space] + Thiamin [cytosol]. Thiamine Transport in via Proton Antiport, encoded by HMPREF9344_RS10030 or HMPREF9344_RS03545.
- thiomethyl-sulphoxide-conjugate-acetaminophen [cytosol] => thiomethyl-sulphoxide-conjugate-acetaminophen [extracellular space]. beta-glucuronidase reaction product export thiomethyl-sulphoxide-conjugate-acetaminophen, no gene assigned.
- Tolfenamic Acid 1A [cytosol] => Tolfenamic Acid 1A [extracellular space]. beta-glucuronidase reaction product export Tolfenamic Acid 1A, no gene assigned.
- Tolfenamic Acid 1B [cytosol] => Tolfenamic Acid 1B [extracellular space]. beta-glucuronidase reaction product export Tolfenamic Acid 1B, no gene assigned.
- Tolfenamic Acid 1X [cytosol] => Tolfenamic Acid 1X [extracellular space]. beta-glucuronidase reaction product export Tolfenamic Acid 1X, no gene assigned.
- Tolfenamic Acid 2A [cytosol] => Tolfenamic Acid 2A [extracellular space]. beta-glucuronidase reaction product export Tolfenamic Acid 2A, no gene assigned.
- Tolfenamic Acid 2 [cytosol] => Tolfenamic Acid 2 [extracellular space]. beta-glucuronidase reaction product export Tolfenamic Acid 2, no gene assigned.
- Tolfenamic Acid 3 [cytosol] => Tolfenamic Acid 3 [extracellular space]. beta-glucuronidase reaction product export Tolfenamic Acid 3, no gene assigned.
- Tolfenamic Acid 4 [cytosol] => Tolfenamic Acid 4 [extracellular space]. beta-glucuronidase reaction product export Tolfenamic Acid 4, no gene assigned.
- N-(2-Hydroxymethyl-3-Chlorophenyl)-Anthranilic Acid [extracellular space] => N-(2-Hydroxymethyl-3-Chlorophenyl)-Anthranilic Acid [cytosol]. transport of D-Glucuronate N-(2-Hydroxymethyl-3-Chlorophenyl)-Anthranilic Acid, encoded by 765064.3.366_58.peg.
- N-(2-Hydroxymethyl-3-Chloro-4-Hydroxyphenyl)-Anthranilic Acid [extracellular space] => N-(2-Hydroxymethyl-3-Chloro-4-Hydroxyphenyl)-Anthranilic Acid [cytosol]. transport of D-Glucuronate N-(2-Hydroxymethyl-3-Chloro-4-Hydroxyphenyl)-Anthranilic Acid, encoded by 765064.3.366_58.peg.
- N-(2-Formyl-3-Chlorophenyl) Anthranilic Acid [extracellular space] => N-(2-Formyl-3-Chlorophenyl) Anthranilic Acid [cytosol]. transport of D-Glucuronate N-(2-Formyl-3-Chlorophenyl) Anthranilic Acid, encoded by 765064.3.366_58.peg.
- Tolfenamic Acid M4A [extracellular space] => Tolfenamic Acid M4A [cytosol]. transport of D-Glucuronate Tolfenamic Acid M4A, encoded by 765064.3.366_58.peg.
- N-(2-Methyl-3- Chloro-4-Hydroxyphenyl)-Anthranilic Acid [extracellular space] => N-(2-Methyl-3- Chloro-4-Hydroxyphenyl)-Anthranilic Acid [cytosol]. transport of D-Glucuronate N-(2-Methyl-3- Chloro-4-Hydroxyphenyl)-Anthranilic Acid, encoded by 765064.3.366_58.peg.
- Tolfenamic Acid M5A [extracellular space] => Tolfenamic Acid M5A [cytosol]. transport of D-Glucuronate Tolfenamic Acid M5A, encoded by 765064.3.366_58.peg.
- Tolfenamic Acid M5B [extracellular space] => Tolfenamic Acid M5B [cytosol]. transport of D-Glucuronate Tolfenamic Acid M5B, encoded by 765064.3.366_58.peg.
- N-(2-Carboxy-3-Chlorophenyl)-Anthranilic Acid [extracellular space] => N-(2-Carboxy-3-Chlorophenyl)-Anthranilic Acid [cytosol]. transport of D-Glucuronate N-(2-Carboxy-3-Chlorophenyl)-Anthranilic Acid, encoded by 765064.3.366_58.peg.
- N-(2-Methyl-3-Chloro-4-Metoxyphenyl)-Anthranilic Acid [extracellular space] => N-(2-Methyl-3-Chloro-4-Metoxyphenyl)-Anthranilic Acid [cytosol]. transport of D-Glucuronate N-(2-Methyl-3-Chloro-4-Metoxyphenyl)-Anthranilic Acid, encoded by 765064.3.366_58.peg.
- Tolfenamic Acid [cytosol] => Tolfenamic Acid [extracellular space]. beta-glucuronidase reaction product export Tolfenamic Acid, no gene assigned.
- Telmisartan Glucuronide [extracellular space] => Telmisartan Glucuronide [cytosol]. transport of D-Glucuronate Telmisartan Glucuronide, encoded by 765064.3.366_58.peg.
- Telmisartan [cytosol] => Telmisartan [extracellular space]. beta-glucuronidase reaction product export Telmisartan, no gene assigned.
- thiomethyl-conjugate-acetaminophen [cytosol] => thiomethyl-conjugate-acetaminophen [extracellular space]. beta-glucuronidase reaction product export thiomethyl-conjugate-acetaminophen, no gene assigned.
- Tolcapone N-Acetyl Amino Glucuronide [extracellular space] => Tolcapone N-Acetyl Amino Glucuronide [cytosol]. transport of D-Glucuronate Tolcapone N-Acetyl Amino Glucuronide, encoded by 765064.3.366_58.peg.
- Tolcapone N-Acetyl Amino Metabolite [cytosol] => Tolcapone N-Acetyl Amino Metabolite [extracellular space]. beta-glucuronidase reaction product export Tolcapone N-Acetyl Amino Metabolite, no gene assigned.
- Tolcapone Amine Glucuronide [extracellular space] => Tolcapone Amine Glucuronide [cytosol]. transport of D-Glucuronate Tolcapone Amine Glucuronide, encoded by 765064.3.366_58.peg.
- Tolcapone Amine Derivative [cytosol] => Tolcapone Amine Derivative [extracellular space]. beta-glucuronidase reaction product export Tolcapone Amine Derivative, no gene assigned.
- Tolcapone 3-Beta-D-Glucuronide [extracellular space] => Tolcapone 3-Beta-D-Glucuronide [cytosol]. transport of D-Glucuronate Tolcapone 3-Beta-D-Glucuronide, encoded by 765064.3.366_58.peg.
- Tolcapone [cytosol] => Tolcapone [extracellular space]. beta-glucuronidase reaction product export Tolcapone?è, no gene assigned.
- Tempol Hydroxylamine [cytosol] => Tempol Hydroxylamine [extracellular space]. beta-glucuronidase reaction product export Tempol Hydroxylamine, no gene assigned.
- Tempol 1-O-Glucuronide And 4-O-Glucoside [extracellular space] => Tempol 1-O-Glucuronide And 4-O-Glucoside [cytosol]. transport of D-Glucuronate Tempol 1-O-Glucuronide And 4-O-Glucoside, encoded by 765064.3.366_58.peg.
- Tempol 4-O-Glucuronide [extracellular space] => Tempol 4-O-Glucuronide [cytosol]. transport of D-Glucuronate Tempol 4-O-Glucuronide, encoded by 765064.3.366_58.peg.
- Tempol 4-O-Glucoside [cytosol] => Tempol 4-O-Glucoside [extracellular space]. beta-glucuronidase reaction product export Tempol 4-O-Glucoside, no gene assigned.
- Phosphoenolpyruvate [cytosol] + Trehalose [extracellular space] => Pyruvate [cytosol] + alpha,alpha-Trehalose 6-phosphate [cytosol]. trehalose transport via PEP:Pyr PTS (EC 2.7.1.69), encoded by unknown gene and HMPREF9344_RS07660 and unknown genes.
- H+ [extracellular space] + L-tryptophan [extracellular space] <=> H+ [cytosol] + L-tryptophan [cytosol]. L-tryptophan reversible transport via proton symport, encoded by 765064.3.2130_17.peg or 765064.3.47_17.peg.
- thiomethyl-sulphoxide-acetaminophen-glucuronide [extracellular space] => thiomethyl-sulphoxide-acetaminophen-glucuronide [cytosol]. transport of D-Glucuronate thiomethyl-sulphoxide-acetaminophen-glucuronide, encoded by 765064.3.366_58.peg.
- H+ [extracellular space] + L-tyrosine [extracellular space] <=> H+ [cytosol] + L-tyrosine [cytosol]. L-tyrosine reversible transport via proton symport, encoded by 765064.3.2130_17.peg or 765064.3.47_17.peg.
- H+ [extracellular space] + uracil [extracellular space] <=> H+ [cytosol] + uracil [cytosol]. uracil transport in via proton symport reversible, encoded by (HMPREF9344_RS10030 or HMPREF9344_RS03545) or HMPREF9344_RS06875.
- H+ [extracellular space] + L-valine [extracellular space] <=> H+ [cytosol] + L-valine [cytosol]. L-valine reversible transport via proton symport, encoded by HMPREF9344_RS10875.
- Sodium [extracellular space] + L-valine [extracellular space] => Sodium [cytosol] + L-valine [cytosol]. L-Valine Transport in via Sodium Symport, encoded by 765064.3.37_27.peg.
- 16-Glucuronide-estriol [extracellular space] => 16-Glucuronide-estriol [cytosol]. Transport of estriol-16-glucuronide, encoded by 765064.3.366_58.peg.
- Riboflavin [extracellular space] <=> Riboflavin [cytosol]. Postulated Transport Reaction, encoded by 765064.3.1164.peg.
- L-arginine [extracellular space] + Ornithine [cytosol] <=> L-arginine [cytosol] + Ornithine [extracellular space]. Y+Lat2 Utilized Transport, encoded by 765064.3.1626.peg or 765064.3.2077.peg.
- Chloride [extracellular space] <=> Chloride [cytosol]. Major Facilitator(MFS) TCDB:2.A.1.14.6, encoded by HMPREF9344_RS09815 or WP_002522862.1 or WP_002522704.1 or HMPREF9344_RS08920.
- H+ [extracellular space] + L-serine [extracellular space] => H+ [cytosol] + L-serine [cytosol]. Major Facilitator (Mfs) Tcdb:2.A.18.8.1, no gene assigned.
- L-serine [extracellular space] <=> L-serine [cytosol]. Major Facilitator (Mfs) Tcdb:2.A.1.44.1, encoded by 765064.3.611_12.peg.
- ATP [cytosol] + Cu2+ [extracellular space] + H2O [cytosol] => ADP [cytosol] + Cu2+ [cytosol] + H+ [cytosol] + phosphate [cytosol]. Copper transport via ABC system (EC 3.6.3.4), encoded by HMPREF9344_RS03190 or HMPREF9344_RS09875.
- ATP [cytosol] + Cu2+ [cytosol] + H2O [cytosol] => ADP [cytosol] + Cu2+ [extracellular space] + H+ [cytosol] + phosphate [cytosol]. Copper export via ATPase (EC 3.6.3, 3.6.3.4), encoded by HMPREF9344_RS03190 or HMPREF9344_RS09875.
- Hesperetin 3-O-Glucuronide (Aglycone Of Hesperidin) [extracellular space] => Hesperetin 3-O-Glucuronide (Aglycone Of Hesperidin) [cytosol]. transport of D-Glucuronate Hesperetin 3-O-Glucuronide (Aglycone Of Hesperidin), encoded by 765064.3.366_58.peg.
- Hesperetin 3-O-Glucuronide (Aglycone Of Hesperidin) [cytosol] => Hesperetin 3-O-Glucuronide (Aglycone Of Hesperidin) [extracellular space]. beta-glucuronidase reaction product export Hesperetin 3-O-Glucuronide (Aglycone Of Hesperidin), no gene assigned.
- Hesperetin 7-O-Glucuronide (Aglycone Of Hesperidin) [extracellular space] => Hesperetin 7-O-Glucuronide (Aglycone Of Hesperidin) [cytosol]. transport of D-Glucuronate Hesperetin 7-O-Glucuronide (Aglycone Of Hesperidin), encoded by 765064.3.366_58.peg.
- Hesperetin 7-O-Glucuronide (Aglycone Of Hesperidin) [cytosol] => Hesperetin 7-O-Glucuronide (Aglycone Of Hesperidin) [extracellular space]. beta-glucuronidase reaction product export Hesperetin 7-O-Glucuronide (Aglycone Of Hesperidin), no gene assigned.
- ATP [cytosol] + H2O [cytosol] + magnesium [extracellular space] => ADP [cytosol] + H+ [cytosol] + magnesium [cytosol] + phosphate [cytosol]. magnesium transport via ABC system (EC 3.6.3.2), no gene assigned.
- magnesium [cytosol] <=> magnesium [extracellular space]. magnesium transport in/out via permease (no H+), encoded by (WP_002515179.1 or WP_002523553.1) or (HMPREF9344_RS0111300 or HMPREF9344_RS04090).
- ATP [cytosol] + H2O [cytosol] + D-ribose [cytosol] => ADP [cytosol] + H+ [cytosol] + phosphate [cytosol] + D-ribose [extracellular space]. D-ribose transport out via ABC system, encoded by HMPREF9344_RS09200 and HMPREF9344_RS09210 and HMPREF9344_RS09190 and HMPREF9344_RS09205.
- ATP [cytosol] + H2O [cytosol] + D-ribose [extracellular space] => ADP [cytosol] + H+ [cytosol] + phosphate [cytosol] + D-ribose [cytosol]. D-ribose transport via ABC system (EC 3.6.3.17), encoded by HMPREF9344_RS09205 and HMPREF9344_RS09190 and HMPREF9344_RS09210 and HMPREF9344_RS09200.
- N-(2-Methyl-3-Chloro-5-Hydroxyphenyl)-Anthranilic Acid [extracellular space] => N-(2-Methyl-3-Chloro-5-Hydroxyphenyl)-Anthranilic Acid [cytosol]. transport of D-Glucuronate N-(2-Methyl-3-Chloro-5-Hydroxyphenyl)-Anthranilic Acid, encoded by 765064.3.366_58.peg.
- N-(2-Methyl-3-Chloro-5-Hydroxyphenyl)-Anthranilic Acid [cytosol] => N-(2-Methyl-3-Chloro-5-Hydroxyphenyl)-Anthranilic Acid [extracellular space]. beta-glucuronidase reaction product export N-(2-Methyl-3-Chloro-5-Hydroxyphenyl)-Anthranilic Acid, no gene assigned.